Path2Models BMID000000140241: Reactions with no subsystem (part 1 of 5)
Organism: Syntrophus aciditrophicus (strain SB)
637 reactions and 452 genes.

1. Coenzyme B:coenzyme M:methanophenazine oxidoreductase (MNXR36583_i), EC 1.8.98.1
   coenzyme M + Coenzyme B <-> CoM-S-S-CoB(4-)  (intracellular)
   Genes: SYN_00626

2. MNXR8196_i, EC 1.8.98.1
   methanophenazine + coenzyme M + coenzyme B(3-) <-> CoM-S-S-CoB(4-) + dihydromethanophenazine  (intracellular)
   Genes: MetaCyc_GHXT_483_MONOMER or MetaCyc_GHXT_1427_MONOMER or MetaCyc_GHXT_2903_MONOMER or MetaCyc_GHXT_2904_MONOMER or MetaCyc_GHXT_3085_MONOMER or MetaCyc_GHXT_3086_MONOMER

3. hydrogen:2-(2,3-dihydropentaprenyloxy)phenazine oxidoreductase (MNXR61038_i), EC 1.12.2.-, 1.12.98.3
   methanophenazine + H2 <-> dihydromethanophenazine  (intracellular)
   Genes: MetaCyc_GHXT_482_MONOMER or MetaCyc_GHXT_1428_MONOMER or MetaCyc_GHXT_2902_MONOMER or MetaCyc_GHXT_3083_MONOMER

4. R07462 (MNXR17316_i), EC 2.7.7.73
   C15814 <-> C15815  (intracellular)
   Genes: SYN_00438

5. R07465 (MNXR17319_i)
   2-iminoacetate + C15815 + L-tyrosine zwitterion <-> 4-methyl-5-(2-phosphonatooxyethyl)thiazole(2-)  (intracellular)
   Genes: SYN_00440

6. R07464 (MNXR17318_i)
   4-methyl-5-(2-phosphonatooxyethyl)thiazole(2-) <-> C15815 + 1-deoxy-D-xylulose 5-phosphate(2-) + L-tyrosine zwitterion  (intracellular)
   Genes: SYN_00440 or SYN_00439 or SYN_02133

7. MNXR24802_i, EC 2.8.1.10
   2-iminoacetate + 1-deoxy-D-xylulose 5-phosphate(2-) + a thiocarboxy-adenylated-[ThiS-Protein] <-> a ThiS sulfur-carrier protein + 2 H2O + (R,Z)- 2-(2-carboxy-4-methylthiazol-5(2H)-ylidene)ethyl phosphate  (intracellular)
   Genes: MetaCyc_GHXT_2025_MONOMER

8. MNXR24017_i, EC 2.7.7.73
   diphosphate(3-) + a carboxy-adenylated-[ThiS sulfur-carrier protein] <-> a ThiS sulfur-carrier protein + ATP  (intracellular)

9. MNXR62641_i, EC 2.5.1.3
   2 H(+) + 2-Methyl-4-amino-5-hydroxymethylpyrimidine diphosphate + (R,Z)- 2-(2-carboxy-4-methylthiazol-5(2H)-ylidene)ethyl phosphate <-> diphosphate(3-) + CO(2) + thiamine(1+) monophosphate(2-)  (intracellular)
   Genes: MetaCyc_GHXT_2027_MONOMER or MetaCyc_GHXT_2759_MONOMER

10. pyruvate:NAD+ 2-oxidoreductase (CoA-acetylating) (MNXR4132_i), EC 1.2.1.-, 1.2.1.51, 1.2.4.1, 1.8.1.4, 2.3.1.12
   CoA + pyruvate + NAD(+) <-> NADH(2-) + CO(2) + acetyl-CoA(4-)  (intracellular)
   Genes: SYN_00154 or SYN_00155 or SYN_00156 or SYN_00157 or SYN_00691 or SYN_00692 or SYN_00693 or SYN_00694 or MetaCyc_GHXT_109_MONOMER

11. Tetrahydrosarcinapterin + Acetyl-CoA <=> 5-Methyl-H4SPT + CoA + CO (R10219_i), EC 2.3.1.-
   5,6,7,8-tetrahydrosarcinapterin + acetyl-CoA(4-) <-> 5-methyltetrahydrosarcinapterin(4-) + CoA + carbon monoxide(1+)  (intracellular)
   Genes: SYN_00351

12. MNXR63950_i, EC 2.3.1.16, 2.3.1.n11
   CoA + 3-oxo-5,6-dehydrosuberyl-CoA <-> acetyl-CoA(4-) + 2,3-dehydroadipyl-CoA  (intracellular)
   Genes: MetaCyc_GHXT_2688_MONOMER

13. MNXR63951_i, EC 4.2.1.17
   H2O + 2,3-dehydroadipyl-CoA <-> 3-hydroxyadipyl-CoA  (intracellular)
   Genes: MetaCyc_GHXT_1961_MONOMER or MetaCyc_GHXT_3075_MONOMER or MetaCyc_GHXT_3076_MONOMER

14. TDPFUCACTRANS-RXN.c (MNXR38079_i), EC 2.3.1.-, 2.3.1.210
   H(+) + CoA + dTDP-4-acetamido-4,6-dideoxy-D-galactose <-> dTDP-4-amino-4,6-dideoxy-D-galactose + acetyl-CoA(4-)  (intracellular)

15. dTDP-4-amino-4,6-dideoxy-D-galactose:2-oxoglutarate aminotransferase (MNXR33700_i), EC 2.6.1.-, 2.6.1.59
   dTDP-4-amino-4,6-dideoxy-D-galactose + 2-oxoglutarate <-> dTDP-4-dehydro-6-deoxy-alpha-D-glucose + L-glutamate  (intracellular)
   Genes: MetaCyc_GHXT_409_MONOMER

16. MNXR37110_i, EC 6.3.2.17
   ATP + an N10-formyl-tetrahydrofolate + L-glutamate <-> ADP + an N10-formyl-tetrahydrofolate + phosphate  (intracellular)

17. MNXR22734_i, EC 6.3.4.3
   ADP + an N10-formyl-tetrahydrofolate + phosphate <-> a tetrahydrofolate-glutamate + ATP + formate  (intracellular)
   Genes: MetaCyc_GHXT_1808_MONOMER

18. R09094 (MNXR55423_i)
   H(+) + formate <-> CO(2) + H2  (intracellular)
   Genes: SYN_00602 or SYN_00603 or SYN_00604 or SYN_00605 or SYN_00629 or SYN_00632 or SYN_00634 or SYN_00635 or SYN_02138 or MetaCyc_GHXT_1105_MONOMER

19. 2-Oxoglutarate dehydrogenase complex (MNXR595_i), EC 1.2.1.52, 1.2.4.2, 1.8.1.4, 2.3.1.61
   CoA + 2-oxoglutarate + NAD(+) <-> NADH(2-) + CO(2) + succinyl-CoA(5-)  (intracellular)
   Genes: SYN_02497 or SYN_02498 or SYN_02499 or SYN_02500 or SYN_03162 or SYN_03163

20. 2-oxoglutarate:[dihydrolipoyllysine-residue succinyltransferase]-lipoyllysine 2-oxidoreductase (decarboxylating, acceptor-succinylating) (MNXR48458_i), EC 1.2.4.2
   2 H(+) + 2-oxoglutarate + Enzyme N6-(lipoyl)lysine <-> CO(2) + [Dihydrolipoyllysine-residue succinyltransferase] S-succinyldihydrolipoyllysine  (intracellular)
   Genes: SYN_02497 or SYN_02498 or SYN_02499 or SYN_02500 or SYN_03162 or SYN_03163

21. RXN-13158.c (MNXR5662_i), EC 1.1.1.85
   NAD(+) + (2R,3S)-3-isopropylmalate(2-) <-> NADH(2-) + CO(2) + 4-methyl-2-oxopentanoate  (intracellular)
   Genes: SYN_00088 or MetaCyc_GHXT_2618_MONOMER

22. MNXR62388_i, EC 2.3.1.180
   a 3-oxo-glutaryl-[acp] methyl ester + CoA + CO(2) <-> a malonyl-[acp] + malonyl-CoA methyl ester  (intracellular)

23. MNXR37884_i, EC 2.3.1.41
   CO(2) + a 3-oxo-myristoyl-[acp] + holo-[acyl-carrier protein] <-> a dodecanoyl-[acp] + a malonyl-[acp]  (intracellular)
   Genes: MetaCyc_GHXT_191_MONOMER or MetaCyc_GHXT_206_MONOMER or MetaCyc_GHXT_387_MONOMER or MetaCyc_GHXT_388_MONOMER or MetaCyc_GHXT_3034_MONOMER or MetaCyc_GHXT_3038_MONOMER

24. MNXR37881_i, EC 2.3.1.41
   CO(2) + a 3-oxo-octanoyl-[acp] + holo-[acyl-carrier protein] <-> a malonyl-[acp] + a hexanoyl-[acp]  (intracellular)
   Genes: MetaCyc_GHXT_191_MONOMER or MetaCyc_GHXT_206_MONOMER or MetaCyc_GHXT_387_MONOMER or MetaCyc_GHXT_388_MONOMER or MetaCyc_GHXT_3034_MONOMER or MetaCyc_GHXT_3038_MONOMER

25. MNXR24531_i, EC 2.3.1.41
   CoA + CO(2) + a 3-oxo-behenoyl-[acp] <-> icosanoyl-CoA(4-) + a malonyl-[acp]  (intracellular)
   Genes: MetaCyc_GHXT_191_MONOMER or MetaCyc_GHXT_206_MONOMER or MetaCyc_GHXT_387_MONOMER or MetaCyc_GHXT_388_MONOMER or MetaCyc_GHXT_3034_MONOMER or MetaCyc_GHXT_3038_MONOMER

26. MNXR37882_i, EC 2.3.1.41
   CO(2) + a 3-oxo-decanoyl-[acp] + holo-[acyl-carrier protein] <-> an octanoyl-[acp] + a malonyl-[acp]  (intracellular)
   Genes: MetaCyc_GHXT_191_MONOMER or MetaCyc_GHXT_206_MONOMER or MetaCyc_GHXT_387_MONOMER or MetaCyc_GHXT_388_MONOMER or MetaCyc_GHXT_3034_MONOMER or MetaCyc_GHXT_3038_MONOMER

27. MNXR63794_i, EC 2.3.1.41
   H(+) + an octanoyl-[acp] + malonyl-CoA <-> CoA + CO(2) + a 3-oxo-decanoyl-[acp]  (intracellular)
   Genes: MetaCyc_GHXT_191_MONOMER or MetaCyc_GHXT_206_MONOMER or MetaCyc_GHXT_387_MONOMER or MetaCyc_GHXT_388_MONOMER or MetaCyc_GHXT_3034_MONOMER or MetaCyc_GHXT_3038_MONOMER

28. MNXR23871_i, EC 1.1.1.100
   H(+) + NADPH + a 3-oxo-decanoyl-[acp] <-> NADP(+) + an (R)-3-hydroxydecanoyl-[acp]  (intracellular)

29. MNXR20342_i, EC 4.2.1.59
   H2O + a trans-Δ2-decenoyl-[acp] <-> an (R)-3-hydroxydecanoyl-[acp]  (intracellular)

30. MNXR63284_i, EC 1.1.1.36
   H(+) + NADPH + acetoacetyl-CoA <-> (R)-3-hydroxybutanoyl-CoA(4-) + NADP(+)  (intracellular)
   Genes: MetaCyc_GHXT_1095_MONOMER

31. 5,6,7,8-tetrahydropteridine:NADP+ oxidoreductase (MNXR7654_i), EC 1.5.1.34
   H(+) + 6,7-dihydropteridine + NADPH <-> 5,6,7,8-tetrahydropteridine + NADP(+)  (intracellular)
   Genes: MetaCyc_GHXT_2804_MONOMER

32. MNXR21508_i, EC 1.3.1.10
   H(+) + an enoylglutaryl-[acp] methyl ester + NADPH <-> a glutaryl-[acp] methyl ester + NADP(+)  (intracellular)

33. MNXR37413_i, EC 2.3.1.41
   a 3-oxo-pimelyl-[acp] methyl ester + CO(2) + holo-[acyl-carrier protein] <-> a glutaryl-[acp] methyl ester + a malonyl-[acp]  (intracellular)
   Genes: MetaCyc_GHXT_191_MONOMER or MetaCyc_GHXT_206_MONOMER or MetaCyc_GHXT_387_MONOMER or MetaCyc_GHXT_388_MONOMER or MetaCyc_GHXT_3034_MONOMER or MetaCyc_GHXT_3038_MONOMER

34. MNXR37883_i, EC 2.3.1.41
   CO(2) + a 3-oxo-dodecanoyl-[acp] + holo-[acyl-carrier protein] <-> a decanoyl-[acp] + a malonyl-[acp]  (intracellular)
   Genes: MetaCyc_GHXT_191_MONOMER or MetaCyc_GHXT_206_MONOMER or MetaCyc_GHXT_387_MONOMER or MetaCyc_GHXT_388_MONOMER or MetaCyc_GHXT_3034_MONOMER or MetaCyc_GHXT_3038_MONOMER

35. MNXR63795_i, EC 2.3.1.41
   H(+) + a decanoyl-[acp] + malonyl-CoA <-> CoA + CO(2) + a 3-oxo-dodecanoyl-[acp]  (intracellular)
   Genes: MetaCyc_GHXT_191_MONOMER or MetaCyc_GHXT_206_MONOMER or MetaCyc_GHXT_387_MONOMER or MetaCyc_GHXT_388_MONOMER or MetaCyc_GHXT_3034_MONOMER or MetaCyc_GHXT_3038_MONOMER

36. MNXR23874_i, EC 1.1.1.100
   H(+) + NADPH + a 3-oxo-dodecanoyl-[acp] <-> a (R)-3-hydroxydodecanoyl-[acp] + NADP(+)  (intracellular)

37. MNXR23875_i, EC 4.2.1.59
   H2O + a trans dodec-2-enoyl-[acp] <-> a (R)-3-hydroxydodecanoyl-[acp]  (intracellular)

38. MNXR21512_i, EC 1.3.1.10
   H(+) + an enoylpimelyl-[acp] methyl ester + NADPH <-> a pimelyl-[acp] methyl ester + NADP(+)  (intracellular)

39. MNXR21513_i, EC 3.1.1.85
   H(+) + a pimelyl-[acp] + methanol <-> a pimelyl-[acp] methyl ester + H2O  (intracellular)

40. MNXR62989_i, EC 1.1.1.100
   H(+) + NADPH + 3-oxo-docosapentaenoyl-CoA <-> NADP(+) + 3-hydroxy-docosapentaenoyl-CoA  (intracellular)
   Genes: MetaCyc_GHXT_1095_MONOMER or MetaCyc_GHXT_3036_MONOMER or MetaCyc_GHXT_3052_MONOMER

41. MNXR23861_i, EC 1.1.1.100
   H(+) + NADPH + an acetoacetyl-[acp] <-> NADP(+) + a (R)-3-hydroxybutanoyl-[acp]  (intracellular)
   Genes: MetaCyc_GHXT_1095_MONOMER or MetaCyc_GHXT_3036_MONOMER or MetaCyc_GHXT_3052_MONOMER

42. MNXR20006_i, EC 4.2.1.59
   H2O + a crotonyl-[acp] <-> a (R)-3-hydroxybutanoyl-[acp]  (intracellular)

43. MNXR62733_i, EC 1.1.1.100
   H(+) + NADPH + 3-oxo-eicosatrienoyl-CoA <-> NADP(+) + 3-hydroxy-eicosatrienoyl-CoA  (intracellular)
   Genes: MetaCyc_GHXT_1095_MONOMER or MetaCyc_GHXT_3036_MONOMER or MetaCyc_GHXT_3052_MONOMER

44. MNXR64086_i, EC 1.1.1.100
   H(+) + a cis-delta17-3-oxo-C36:1-[acp] + NADPH <-> a cis-delta17-3-hydroxyC36:1-[acp] + NADP(+)  (intracellular)
   Genes: MetaCyc_GHXT_1095_MONOMER or MetaCyc_GHXT_3036_MONOMER or MetaCyc_GHXT_3052_MONOMER

45. MNXR23864_i, EC 1.1.1.100
   H(+) + NADPH + a 3-oxo-hexanoyl-[acp] <-> an (R)-3-hydroxyhexanoyl-[acp] + NADP(+)  (intracellular)
   Genes: MetaCyc_GHXT_1095_MONOMER or MetaCyc_GHXT_3036_MONOMER or MetaCyc_GHXT_3052_MONOMER

46. MNXR23865_i, EC 4.2.1.59
   H2O + a trans hex-2-enoyl-[acp] <-> an (R)-3-hydroxyhexanoyl-[acp]  (intracellular)

47. MNXR20969_i, EC 1.1.1.100
   H(+) + a 3-oxo-cis-Δ9-hexadecenoyl-[acp] + NADPH <-> a 3R-hydroxy cis Δ9-hexadecenoyl-[acp] + NADP(+)  (intracellular)
   Genes: MetaCyc_GHXT_1095_MONOMER or MetaCyc_GHXT_3036_MONOMER or MetaCyc_GHXT_3052_MONOMER

48. MNXR20970_i, EC 4.2.1.59
   a 3R-hydroxy cis Δ9-hexadecenoyl-[acp] <-> a trans-Δ3-cis-Δ9-hexadecenoyl-[acp] + H2O  (intracellular)

49. MNXR20971_i, EC 1.3.1.10
   H(+) + a trans-Δ3-cis-Δ9-hexadecenoyl-[acp] + NADPH <-> NADP(+) + a palmitoleoyl-[acp]  (intracellular)

50. MNXR37224_i, EC 2.3.1.-
   (KDO)2-(palmitoleoyl)-lipid IVA + holo-[acyl-carrier protein] <-> a palmitoleoyl-[acp] + (KDO)2-lipid IVA  (intracellular)

51. MNXR37888_i, EC 3.1.2.14
   H2O + a palmitoleoyl-[acp] <-> H(+) + holo-[acyl-carrier protein] + palmitoleate  (intracellular)

52. MNXR38095_i, EC 2.3.1.129
   UDP-N-acetyl-alpha-D-glucosamine(2-) + an (3R)-3-hydroxymyristoyl-[acp] <-> UDP-3-O-[(3R)-3-hydroxytetradecanoyl]-N-acetyl-alpha-D-glucosamine + holo-[acyl-carrier protein]  (intracellular)
   Genes: MetaCyc_GHXT_2296_MONOMER

53. MNXR37202_i, EC 2.3.1.-
   (KDO)2-(palmitoleoyl-myristoyl)-lipid A + holo-[acyl-carrier protein] <-> a myristoyl-[acp] + (KDO)2-(palmitoleoyl)-lipid IVA  (intracellular)

54. MNXR37201_i, EC 2.3.1.-
   holo-[acyl-carrier protein] + Kdo2-lipid A(6-) <-> (KDO)2-(lauroyl)-lipid IVA + a myristoyl-[acp]  (intracellular)

55. MNXR63797_i, EC 2.3.1.41
   H(+) + a myristoyl-[acp] + malonyl-CoA <-> CoA + CO(2) + a 3-oxo-palmitoyl-[acp]  (intracellular)
   Genes: MetaCyc_GHXT_191_MONOMER or MetaCyc_GHXT_206_MONOMER or MetaCyc_GHXT_387_MONOMER or MetaCyc_GHXT_388_MONOMER or MetaCyc_GHXT_3034_MONOMER or MetaCyc_GHXT_3038_MONOMER

56. MNXR23882_i, EC 1.1.1.100
   H(+) + NADPH + a 3-oxo-palmitoyl-[acp] <-> an (R)-3-hydroxypalmitoyl-[acp] + NADP(+)  (intracellular)

57. MNXR20008_i, EC 4.2.1.59
   H2O + a trans hexadecenoyl-[acp] <-> an (R)-3-hydroxypalmitoyl-[acp]  (intracellular)

58. MNXR62742_i, EC 1.1.1.100
   H(+) + NADPH + a 3-oxo-docosapentaenoyl [acp] <-> NADP(+) + 3R-hydroxy-docosapentaenoyl [acp]  (intracellular)
   Genes: MetaCyc_GHXT_1095_MONOMER or MetaCyc_GHXT_3036_MONOMER or MetaCyc_GHXT_3052_MONOMER

59. MNXR64056_i, EC 1.1.1.100
   H(+) + a cis,cis-delta7,25-3-oxo-C44:2-[acp] + NADPH <-> a cis,cis-delta7,25-3-hydroxyC44:2-[acp] + NADP(+)  (intracellular)
   Genes: MetaCyc_GHXT_1095_MONOMER or MetaCyc_GHXT_3036_MONOMER or MetaCyc_GHXT_3052_MONOMER

60. MNXR64080_i, EC 1.1.1.100
   H(+) + a cis-delta5-3-oxo-C24:1-[acp] + NADPH <-> a cis-delta5-3-hydroxyC24:1-[acp] + NADP(+)  (intracellular)
   Genes: MetaCyc_GHXT_1095_MONOMER or MetaCyc_GHXT_3036_MONOMER or MetaCyc_GHXT_3052_MONOMER

61. MNXR23932_i, EC 1.1.1.100
   H(+) + a 3-oxo-stearoyl-[acp] + NADPH <-> a (R)-3-hydroxystearoyl-[acp] + NADP(+)  (intracellular)
   Genes: MetaCyc_GHXT_1095_MONOMER or MetaCyc_GHXT_3036_MONOMER or MetaCyc_GHXT_3052_MONOMER

62. MNXR23933_i, EC 4.2.1.59
   a trans-octadec-2-enoyl-[acp] + H2O <-> a (R)-3-hydroxystearoyl-[acp]  (intracellular)

63. MNXR64017_i, EC 1.1.1.100
   H(+) + a cis,cis-delta15,33-3-oxo-C52:2-[acp] + NADPH <-> a cis,cis-delta15,33-3-hydroxy C52:2-[acp] + NADP(+)  (intracellular)
   Genes: MetaCyc_GHXT_1095_MONOMER or MetaCyc_GHXT_3036_MONOMER or MetaCyc_GHXT_3052_MONOMER

64. MNXR64024_i, EC 1.1.1.100
   H(+) + a cis,cis-delta5,23-3-oxo-C42:2-[acp] + NADPH <-> a cis,cis-delta5,23-3-hydroxyC42:2-[acp] + NADP(+)  (intracellular)
   Genes: MetaCyc_GHXT_1095_MONOMER or MetaCyc_GHXT_3036_MONOMER or MetaCyc_GHXT_3052_MONOMER

65. MNXR24442_i, EC 1.1.1.100
   NADPH + a 3-oxo-behenoyl-[acp] <-> NADP(+) + a (R)-3-hydroxybehenoyl-[acp]  (intracellular)
   Genes: MetaCyc_GHXT_1095_MONOMER or MetaCyc_GHXT_3036_MONOMER or MetaCyc_GHXT_3052_MONOMER

66. MNXR19616_i, EC 1.1.1.100
   H(+) + NADPH + a 3-oxoacyl-[acp] <-> NADP(+) + a (3R)-3-hydroxyacyl-[acyl-carrier protein]  (intracellular)
   Genes: MetaCyc_GHXT_1095_MONOMER or MetaCyc_GHXT_3036_MONOMER or MetaCyc_GHXT_3052_MONOMER

67. MNXR19611_i, EC 4.2.1.59
   H2O + a trans-2-enoyl-[acyl-carrier protein] <-> a (3R)-3-hydroxyacyl-[acyl-carrier protein]  (intracellular)

68. MNXR21510_i, EC 1.1.1.100
   H(+) + a 3-oxo-pimelyl-[acp] methyl ester + NADPH <-> a 3R-hydroxypimelyl-[acp] methyl ester + NADP(+)  (intracellular)

69. MNXR21511_i, EC 4.2.1.59
   a 3R-hydroxypimelyl-[acp] methyl ester <-> an enoylpimelyl-[acp] methyl ester + H2O  (intracellular)

70. MNXR64040_i, EC 1.1.1.100
   H(+) + a cis,cis-delta7,19-3-oxo-C38:2-[acp] + NADPH <-> a cis,cis-delta7,19-3-hydroxyC38:2-[acp] + NADP(+)  (intracellular)
   Genes: MetaCyc_GHXT_1095_MONOMER or MetaCyc_GHXT_3036_MONOMER or MetaCyc_GHXT_3052_MONOMER

71. MNXR64074_i, EC 1.1.1.100
   H(+) + a cis,cis-delta21,39-3-oxo-C58:2-[acp] + NADPH <-> a cis,cis-delta21,39-3-hydroxyC58:2-[acp] + NADP(+)  (intracellular)
   Genes: MetaCyc_GHXT_1095_MONOMER or MetaCyc_GHXT_3036_MONOMER or MetaCyc_GHXT_3052_MONOMER

72. MNXR64085_i, EC 1.1.1.100
   H(+) + a cis,cis-delta11,29-3-oxo-C48:2-[acp] + NADPH <-> a cis,cis-delta11,29-3-hydroxy C48:2-[acp] + NADP(+)  (intracellular)
   Genes: MetaCyc_GHXT_1095_MONOMER or MetaCyc_GHXT_3036_MONOMER or MetaCyc_GHXT_3052_MONOMER

73. MNXR64091_i, EC 1.1.1.100
   H(+) + a cis,cis-delta19,31-3-oxo-C50:2-[acp] + NADPH <-> a cis,cis-delta19,31-3-hydroxyC50:2-[acp] + NADP(+)  (intracellular)
   Genes: MetaCyc_GHXT_1095_MONOMER or MetaCyc_GHXT_3036_MONOMER or MetaCyc_GHXT_3052_MONOMER

74. MNXR20965_i, EC 1.1.1.100
   H(+) + a 3-oxo-cis-Δ7-tetradecenoyl-[acp] + NADPH <-> a 3R-hydroxy cis Δ7-tetradecenoyl-[acp] + NADP(+)  (intracellular)
   Genes: MetaCyc_GHXT_1095_MONOMER or MetaCyc_GHXT_3036_MONOMER or MetaCyc_GHXT_3052_MONOMER

75. MNXR20966_i, EC 4.2.1.59
   a 3R-hydroxy cis Δ7-tetradecenoyl-[acp] <-> a trans-Δ3-cis-Δ7-tetradecenoyl-[acp] + H2O  (intracellular)

76. MNXR20967_i, EC 1.3.1.10
   H(+) + a trans-Δ3-cis-Δ7-tetradecenoyl-[acp] + NADPH <-> a cis-Δ7-tetradecenoyl-[acp] + NADP(+)  (intracellular)

77. MNXR37316_i, EC 2.3.1.41
   a 3-oxo-cis-Δ9-hexadecenoyl-[acp] + CO(2) + holo-[acyl-carrier protein] <-> a cis-Δ7-tetradecenoyl-[acp] + a malonyl-[acp]  (intracellular)
   Genes: MetaCyc_GHXT_191_MONOMER or MetaCyc_GHXT_206_MONOMER or MetaCyc_GHXT_387_MONOMER or MetaCyc_GHXT_388_MONOMER or MetaCyc_GHXT_3034_MONOMER or MetaCyc_GHXT_3038_MONOMER

78. MNXR64018_i, EC 2.3.1.41
   a cis-delta19-C38:1-[acp] + a malonyl-[acp] <-> a cis-delta21-3-oxo-C40:1-[acp] + CO(2) + holo-[acyl-carrier protein]  (intracellular)
   Genes: MetaCyc_GHXT_191_MONOMER or MetaCyc_GHXT_206_MONOMER or MetaCyc_GHXT_387_MONOMER or MetaCyc_GHXT_388_MONOMER or MetaCyc_GHXT_3034_MONOMER or MetaCyc_GHXT_3038_MONOMER

79. MNXR64043_i, EC 1.1.1.100
   H(+) + a cis-delta21-3-oxo-C40:1-[acp] + NADPH <-> a cis-delta21-3-hydroxyC40:1-[acp] + NADP(+)  (intracellular)

80. MNXR23892_i, EC 1.1.1.100
   H(+) + a 3-oxo-cis-vaccenoyl-[acp] + NADPH <-> a (R)-3-hydroxy-cis-vaccenoyl-[acp] + NADP(+)  (intracellular)

81. MNXR23893_i, EC 4.2.1.59
   a (R)-3-hydroxy-cis-vaccenoyl-[acp] <-> a cis-vaccen-2-enoyl-[acp] + H2O  (intracellular)

82. MNXR23894_i
   H(+) + a cis-vaccen-2-enoyl-[acp] + NADPH <-> a cis-vaccenoyl-[acp] + NADP(+)  (intracellular)

83. MNXR37890_i, EC 3.1.2.14
   H(+) + cis-vaccenate + holo-[acyl-carrier protein] <-> a cis-vaccenoyl-[acp] + H2O  (intracellular)

84. MNXR64031_i, EC 1.1.1.100
   H(+) + a cis,cis-delta13,25-3-oxo-C44:2-[acp] + NADPH <-> a cis,cis-delta13,25-3-hydroxyC44:2-[acp] + NADP(+)  (intracellular)
   Genes: MetaCyc_GHXT_1095_MONOMER or MetaCyc_GHXT_3036_MONOMER or MetaCyc_GHXT_3052_MONOMER

85. MNXR64012_i, EC 1.1.1.100
   H(+) + a cis-delta19-3-oxo-C38:1-[acp] + NADPH <-> a cis-delta19-3-hydroxyC38:1-[acp] + NADP(+)  (intracellular)

86. MNXR64021_i, EC 1.1.1.100
   H(+) + a cis-delta11-3-oxo-C30:1-[acp] + NADPH <-> a cis-delta11-3-hydroxyC30:1-[acp] + NADP(+)  (intracellular)

87. MNXR64035_i, EC 1.1.1.100
   H(+) + a cis-delta9-3-oxo-C28:1-[acp] + NADPH <-> a cis-delta9-3-hydroxyC28:1-[acp] + NADP(+)  (intracellular)

88. MNXR64079_i, EC 1.1.1.100
   H(+) + a cis,cis-delta17,29-3-oxo-C48:2-[acp] + NADPH <-> a cis,cis-delta17,29-3-hydroxyC48:2-[acp] + NADP(+)  (intracellular)
   Genes: MetaCyc_GHXT_1095_MONOMER or MetaCyc_GHXT_3036_MONOMER or MetaCyc_GHXT_3052_MONOMER

89. MNXR21506_i, EC 1.1.1.100
   H(+) + a 3-oxo-glutaryl-[acp] methyl ester + NADPH <-> a 3R-hydroxyglutaryl-[acp] methyl ester + NADP(+)  (intracellular)

90. MNXR21507_i, EC 4.2.1.59
   a 3R-hydroxyglutaryl-[acp] methyl ester <-> an enoylglutaryl-[acp] methyl ester + H2O  (intracellular)

91. MNXR23888_i, EC 1.1.1.100
   H(+) + a 3-oxo-petroslinoyl-[acp] + NADPH <-> a (R)-3-hydroxypetroselinoyl-[acp] + NADP(+)  (intracellular)

92. MNXR64039_i, EC 1.1.1.100
   H(+) + a cis-delta13-3-oxo-C32:1-[acp] + NADPH <-> a cis-delta13-3-hydroxyC32:1-[acp] + NADP(+)  (intracellular)

93. MNXR64051_i, EC 1.1.1.100
   H(+) + a cis-delta15-3-oxo-C34:1-[acp] + NADPH <-> a cis-delta15-3-hydroxyC34:1-[acp] + NADP(+)  (intracellular)

94. MNXR64059_i, EC 1.1.1.100
   H(+) + a cis,cis-delta19,37-3-oxo-C56:2-[acp] + NADPH <-> a cis,cis-delta19,37-3-hydroxy-C56:2-[acp] + NADP(+)  (intracellular)
   Genes: MetaCyc_GHXT_1095_MONOMER or MetaCyc_GHXT_3036_MONOMER or MetaCyc_GHXT_3052_MONOMER

95. MNXR64065_i, EC 1.1.1.100
   H(+) + a cis,cis-delta15,27-3-oxo-C46:2-[acp] + NADPH <-> a cis,cis-delta15,27-3-hydroxyC46:2-[acp] + NADP(+)  (intracellular)
   Genes: MetaCyc_GHXT_1095_MONOMER or MetaCyc_GHXT_3036_MONOMER or MetaCyc_GHXT_3052_MONOMER

96. MNXR64073_i, EC 1.1.1.100
   H(+) + a cis,cis-delta9,27-3-oxo-C46:2-[acp] + NADPH <-> a cis,cis-delta9,27-3-hydroxyC46:2-[acp] + NADP(+)  (intracellular)
   Genes: MetaCyc_GHXT_1095_MONOMER or MetaCyc_GHXT_3036_MONOMER or MetaCyc_GHXT_3052_MONOMER

97. MNXR64052_i, EC 1.1.1.100
   H(+) + a cis-delta7-3-oxo-C26:1-[acp] + NADPH <-> a cis-delta7-3-hydroxyC26:1-[acp] + NADP(+)  (intracellular)

98. MNXR23878_i, EC 1.1.1.100
   H(+) + NADPH + a 3-oxo-myristoyl-[acp] <-> NADP(+) + an (3R)-3-hydroxymyristoyl-[acp]  (intracellular)

99. MNXR38093_i, EC 2.3.1.191
   H(+) + UDP-2,3-bis(3-hydroxytetradecanoyl)-D-glucosamine(2-) + holo-[acyl-carrier protein] <-> UDP-3-O-[(3R)-3-hydroxytetradecanoyl]-D-glucosamine(1-) + an (3R)-3-hydroxymyristoyl-[acp]  (intracellular)

100. MNXR23879_i, EC 4.2.1.59
   H2O + a trans tetradec-2-enoyl-[acp] <-> an (3R)-3-hydroxymyristoyl-[acp]  (intracellular)

101. MNXR24130_i, EC 1.1.1.100
   H(+) + a 3-oxo-cis-Δ5-dodecenoyl-[acp] + NADPH <-> a 3R-hydroxy cis Δ5-dodecenoyl-[acp] + NADP(+)  (intracellular)
   Genes: MetaCyc_GHXT_1095_MONOMER or MetaCyc_GHXT_3036_MONOMER or MetaCyc_GHXT_3052_MONOMER

102. MNXR24131_i, EC 4.2.1.59
   a trans-Δ3-cis-Δ5-dodecenoyl-[acp] + H2O <-> a 3R-hydroxy cis Δ5-dodecenoyl-[acp]  (intracellular)

103. MNXR64011_i, EC 1.1.1.100
   H(+) + a cis,cis-delta13,31-3-oxo-C50:2-[acp] + NADPH <-> a cis,cis-delta13,31-3-hydroxy C50:2-[acp] + NADP(+)  (intracellular)
   Genes: MetaCyc_GHXT_1095_MONOMER or MetaCyc_GHXT_3036_MONOMER or MetaCyc_GHXT_3052_MONOMER

104. MNXR23868_i, EC 1.1.1.100
   H(+) + NADPH + a 3-oxo-octanoyl-[acp] <-> a (R)-3-hydroxyoctanoyl-[acp] + NADP(+)  (intracellular)

105. MNXR20007_i, EC 4.2.1.59
   H2O + a trans oct-2-enoyl-[acp] <-> a (R)-3-hydroxyoctanoyl-[acp]  (intracellular)

106. MNXR64037_i, EC 1.1.1.100
   H(+) + a cis,cis-delta9,21-3-oxo-C40:2-[acp] + NADPH <-> a cis,cis-delta9,21-3-hydroxyC40:2-[acp] + NADP(+)  (intracellular)
   Genes: MetaCyc_GHXT_1095_MONOMER or MetaCyc_GHXT_3036_MONOMER or MetaCyc_GHXT_3052_MONOMER

107. MNXR64025_i, EC 1.1.1.100
   H(+) + a cis,cis-delta17,35-3-oxo-C54:2-[acp] + NADPH <-> a cis,cis-delta17,35-3-hydroxyC54:2-[acp] + NADP(+)  (intracellular)
   Genes: MetaCyc_GHXT_1095_MONOMER or MetaCyc_GHXT_3036_MONOMER or MetaCyc_GHXT_3052_MONOMER

108. MNXR64058_i, EC 1.1.1.100
   H(+) + a cis,cis-delta5,17-3-oxo-C36:2-[acp] + NADPH <-> a cis,cis-delta5,17-3-hydroxyC36:2[acp] + NADP(+)  (intracellular)
   Genes: MetaCyc_GHXT_1095_MONOMER or MetaCyc_GHXT_3036_MONOMER or MetaCyc_GHXT_3052_MONOMER

109. MNXR64075_i, EC 1.1.1.100
   H(+) + a cis,cis-delta11,23-3-oxo-C42:2-[acp] + NADPH <-> a cis,cis-delta11,23-3-hydroxyC42:2-[acp] + NADP(+)  (intracellular)
   Genes: MetaCyc_GHXT_1095_MONOMER or MetaCyc_GHXT_3036_MONOMER or MetaCyc_GHXT_3052_MONOMER

110. RXN-14023
   glycolaldehyde + H(+) + NADPH <-> ethylene glycol + NADP(+)  (intracellular)
   Genes: MetaCyc_GHXT_487_MONOMER or MetaCyc_GHXT_1423_MONOMER or MetaCyc_GHXT_1449_MONOMER or MetaCyc_GHXT_2907_MONOMER

111. MNXR62516_i, EC 1.2.1.-
   H(+) + H(+) + apo-4'-lycopenoate + NADPH <-> apo-4'-lycopenal + H2O + NADP(+)  (intracellular)
   Genes: MetaCyc_GHXT_487_MONOMER or MetaCyc_GHXT_1423_MONOMER or MetaCyc_GHXT_1449_MONOMER or MetaCyc_GHXT_2907_MONOMER

112. MNXR63197_i
   H(+) + 3-oxo-3-phenylpropionyl-CoA + NADPH <-> 3-hydroxy-3-phenylpropionyl-CoA + NADP(+)  (intracellular)

113. MNXR22491_i
   H2O + (E)-cinnamoyl-CoA(4-) <-> 3-hydroxy-3-phenylpropionyl-CoA  (intracellular)
   Genes: MetaCyc_GHXT_1961_MONOMER

114. aldehyde:NADP+ oxidoreductase (MNXR7114_i), EC 1.2.1.4, 1.2.1.5
   H2O + aldehyde + NADP(+) <-> 2 H(+) + NADPH + fatty acid anion  (intracellular)
   Genes: MetaCyc_GHXT_487_MONOMER or MetaCyc_GHXT_1423_MONOMER or MetaCyc_GHXT_1449_MONOMER or MetaCyc_GHXT_2907_MONOMER

115. Acyl-CoA hydrolase (MNXR10704_i), EC 3.1.2.18, 3.1.2.19, 3.1.2.20
   H2O + acyl-CoA <-> H(+) + CoA + fatty acid anion  (intracellular)
   Genes: MetaCyc_GHXT_1886_MONOMER

116. MNXR61872_i, EC 3.5.1.14
   H2O + an N-acylated aliphatic-L-amino acid <-> fatty acid anion + an aliphatic L-amino acid  (intracellular)
   Genes: MetaCyc_GHXT_2613_MONOMER

117. Acyl phosphate phosphohydrolase (MNXR6741_i), EC 3.6.1.7
   H(+) + fatty acid anion + phosphate <-> acyl monophosphate + H2O  (intracellular)
   Genes: MetaCyc_GHXT_1603_MONOMER

118. aldehyde:ferredoxin oxidoreductase (MNXR57133_i), EC 1.2.7.5
   3 H(+) + 2 reduced ferredoxin + fatty acid anion <-> 2 oxidized ferredoxin + H2O + aldehyde  (intracellular)
   Genes: MetaCyc_GHXT_103_MONOMER

119. MNXR37387_i, EC 1.1.2.8
   a primary alcohol + 2 an oxidized cytochrome c550 <-> aldehyde + 2 a reduced cytochrome c550  (intracellular)
   Genes: MetaCyc_GHXT_43_MONOMER

120. alcohol:azurin oxidoreductase (MNXR37389_i), EC 1.1.9.1
   a primary alcohol + an oxidized azurin <-> aldehyde + a reduced azurin  (intracellular)
   Genes: MetaCyc_GHXT_43_MONOMER

121. MNXR37386_i, EC 1.1.2.7
   2 an oxidized cytochrome cL + a primary alcohol <-> 2 a reduced cytochrome cL + aldehyde  (intracellular)
   Genes: MetaCyc_GHXT_43_MONOMER

122. primary_alcohol:NADP+ oxidoreductase (MNXR14636_i), EC 1.1.1.2, 1.1.1.71
   H(+) + aldehyde + NADPH <-> NADP(+) + a primary alcohol  (intracellular)
   Genes: MetaCyc_GHXT_43_MONOMER

123. Glycerophosphodiester glycerophosphohydrolase (MNXR59196_i), EC 3.1.4.46
   H2O + glycerol 1-phosphodiester <-> H(+) + sn-glycerol 3-phosphate(2-) + a primary alcohol  (intracellular)

124. phosphate-monoester phosphohydrolase (MNXR56440_i), EC 3.1.3.1, 3.1.3.2
   a primary alcohol + phosphate <-> phosphate monoester (0) + H2O  (intracellular)
   Genes: MetaCyc_GHXT_2963_MONOMER or MetaCyc_GHXT_1902_MONOMER

125. MNXR61450_i, EC 1.11.1.15
   [protein]-disulfide + H2O + a primary alcohol <-> alkyl hydroperoxide + 2 peptidyl-cysteine  (intracellular)
   Genes: MetaCyc_GHXT_1978_MONOMER or MetaCyc_GHXT_2140_MONOMER or MetaCyc_GHXT_2141_MONOMER or MetaCyc_GHXT_2405_MONOMER

126. MNXR63926_i, EC 1.11.1.15
   thioredoxin + alkyl hydroperoxide <-> thioredoxin disulfide + H2O + a primary alcohol  (intracellular)
   Genes: MetaCyc_GHXT_1978_MONOMER or MetaCyc_GHXT_2140_MONOMER or MetaCyc_GHXT_2141_MONOMER or MetaCyc_GHXT_2405_MONOMER

127. O3-acetyl-L-serine:thiosulfate 2-amino-2-carboxyethyltransferase (reducing, L-cysteine-forming) (MNXR15807_i), EC 2.5.1.47, 2.5.1.49, 4.2.99.8
   H(+) + thioredoxin + trioxidosulfanidosulfate(1-) + O-acetyl-L-serine zwitterion <-> thioredoxin disulfide + acetate + L-cysteine zwitterion + HSO(3)(-)  (intracellular)
   Genes: SYN_00446 or SYN_01253 or SYN_01255

128. MNXR62394_i, EC 1.2.5.1
   H2O + pyruvate + L-glutamine residue <-> CO(2) + an ubiquinol + acetate  (intracellular)
   Genes: MetaCyc_GHXT_109_MONOMER

129. MNXR62045_i, EC 1.6.5.3
   5 H(+) + NADH(2-) + L-glutamine residue <-> 4 H(+) + an ubiquinol + NAD(+)  (intracellular)
   Genes: MetaCyc_GHXT_146_MONOMER or MetaCyc_GHXT_1106_MONOMER or MetaCyc_GHXT_1123_MONOMER or MetaCyc_GHXT_2901_MONOMER or MetaCyc_GHXT_3082_MONOMER